One subsystem of 28135.5 (emmamglass/PATHGENN), a genome-scale metabolic model of Segatella oris: 13 reactions and 18 genes.
The model file names no subsystems; reactions are grouped by the subsystem or pathway that their identifiers have in BiGG, VMH, KEGG or MetaCyc, so a group may be only a fragment of its pathway.
Identifiers like tpz:Tph_c25420 are KEGG genes, often of other species, which seem to stand in for this genome's matching genes.

1. 2-(Nomega-L-arginino)succinate arginine-lyase (fumarate-forming), EC 4.3.2.1
   L-Argininosuccinate <-> L-Arginine + Fumarate  (cytosol)
   Genes: tpz:Tph_c25420

2. L-Aspartate ammonia-lyase, EC 3.5.1.38, 4.3.1.1
   L-Aspartate <-> NH3 + Fumarate  (cytosol)
   Genes: poc:NCTC13071_00709

3. Alanine--Glyoxylate Aminotransferase, EC 2.6.1.44
   L-Alanine + Glyoxalate <-> Pyruvate + Glycine  (cytosol)
   Genes: same:SAMCFNEI73_pC1570

4. L-Alanine:NAD+ oxidoreductase (deaminating), EC 1.4.1.1
   H2O + NAD + L-Alanine <-> NADH + NH3 + Pyruvate + H+  (cytosol)
   Genes: poc:NCTC13071_00914

5. (S)-1-Pyrroline-5-Carboxylate:Nad+ Oxidoreductase, EC 1.5.1.12
   1-Pyrroline-5-carboxylate + 2 H2O + NAD -> NADH + L-Glutamate + H+  (cytosol)

6. Glutamate-Ammonia Ligase, EC 6.3.1.2
   ATP + NH3 + L-Glutamate -> ADP + Phosphate + L-Glutamine + H+  (cytosol)
   Genes: poc:NCTC13071_00598

7. GLUN, EC 3.5.1.2, 3.5.1.38, 6.3.5.4
   H2O + L-Glutamine -> NH3 + L-Glutamate  (cytosol)
   Genes: haxi:HAALTHF_04080n or poc:NCTC13071_01779 or poc:NCTC13071_01778

8. 2-oxoglutarate-glutamate aminotransferase, EC 2.6.1.1
   2-Oxoglutarate + L-Aspartate <-> L-Glutamate + Oxaloacetate  (cytosol)
   Genes: poc:NCTC13071_02327 or poc:NCTC13071_01799

9. Glutamate Dehydrogenase 2, EC 1.4.1.3, 1.4.1.4
   H2O + NADP + L-Glutamate <-> NADPH + NH3 + 2-Oxoglutarate + H+  (cytosol)
   Genes: poc:NCTC13071_01873 or poc:NCTC13071_02281 or mbj:KQ51_01037 or poc:NCTC13071_01678

10. GOGAT, EC 1.4.1.13
   NADP + 2 L-Glutamate <-> NADPH + 2-Oxoglutarate + L-Glutamine + H+  (cytosol)
   Genes: poc:NCTC13071_02281 or poc:NCTC13071_01678

11. Glucosamine--Fructose-6-Phosphate Aminotransferase (Isomerizing), EC 2.6.1.16
   L-Glutamine + D-fructose-6-phosphate <-> D-Glucosamine phosphate + L-Glutamate  (cytosol)
   Genes: poc:NCTC13071_01781

12. ASNN, EC 3.5.1.1, 3.5.1.38
   L-Asparagine + H2O -> L-Aspartate + NH3  (cytosol)
   Genes: poc:NCTC13071_00707 or poc:NCTC13071_01794

13. L-Aspartate:ammonia ligase (AMP-forming), EC 6.3.1.1, 6.3.5.4
   ATP + NH3 + L-Aspartate -> PPi + AMP + 2 H+ + L-Asparagine  (cytosol)
   Genes: poc:NCTC13071_00319

Subsystem: Alanine, aspartate and glutamate metabolism